Organism: Caenorhabditis elegans
Category: Metabolic

Summary
A triglyceride (TG, triacylglycerol, TAG, or triacylglyceride) is an ester derived from glycerol and three fatty acids. Triglycerides are the main constituents of body fat in humans and other animals, as well as vegetable fat (Wikipedia). De novo biosynthesis of triglycerides is also known as the phosphatidic acid pathway. All membrane-localized enzymes are coloured dark green in the image. First, dihydroxyacetone phosphate (or glycerone phosphate) from glycolysis is used by the cytoplasmic enzyme glycerol-3-phosphate dehydrogenase [NAD(+)] to synthesize sn-glycerol 3-phosphate. Second, the mitochondrial outer membrane enzyme glycerol-3-phosphate acyltransferase esterifies an acyl-group to the sn-1 position of sn-glycerol 3-phosphate to form 1-acyl-sn-glycerol 3-phosphate (lysophosphatidic acid or LPA). The next three steps are localized to the endoplasmic reticulum membrane. The enzyme 1-acyl-sn-glycerol-3-phosphate acyltransferase converts LPA into phosphatidic acid (1,2-diacyl-sn-glycerol 3-phosphate) by esterifying an acyl-group to the sn-2 position of the glycerol backbone. Next, phosphatidate phosphatase catalyzes the conversion of phosphatidic acid into diacylglycerol. Last, the enzyme diacylglycerol O-acyltransferase synthesizes triacylglycerol from diacylglycerol and a fatty acyl-CoA.

Steps
1. NADH + Dihydroxyacetone phosphate + Hydrogen Ion => NAD + Glycerol 3-phosphate; catalyst: Glycerol-3-phosphate dehydrogenase [NAD(+)], cytoplasmic (gpdh-2)
2. Oleoyl-CoA + Glycerol 3-phosphate => Coenzyme A + LPA(18:1(9Z)/0:0); catalyst: Probable glycerol-3-phosphate acyltransferase, mitochondrial (acl-6)
3. Transport: LPA(18:1(9Z)/0:0) [Mitochondrial Outer Membrane] => LPA(18:1(9Z)/0:0) [Endoplasmic Reticulum Membrane]
4. LPA(18:1(9Z)/0:0) + gamma-Linolenoyl-CoA => Coenzyme A + PA(18:1(9Z)/18:3(6Z,9Z,12Z)); catalyst: Putative 1-acyl-sn-glycerol-3-phosphate acyltransferase acl-1 (acl-1)
5. Water + PA(18:1(9Z)/18:3(6Z,9Z,12Z)) => DG(18:1(9Z)/18:3(6Z,9Z,12Z)/0:0) + Phosphate; catalyst: LiPIN (Mammalian lipodystrophy associated) homolog (lpin-1)
6. Meadoyl-CoA + DG(18:1(9Z)/18:3(6Z,9Z,12Z)/0:0) => Coenzyme A + TG(18:1(9Z)/18:3(6Z,9Z,12Z)/20:3(5Z,8Z,11Z)); catalyst: O-acyltransferase (mboa-2)

Linked pathways
Glycolysis via Dihydroxyacetone phosphate

Proteins
Probable glycerol-3-phosphate dehydrogenase 2 (gpdh-2, P34517); O-acyltransferase (mboa-2, Q9NCE1); LiPIN (Mammalian lipodystrophy associated) homolog (lpin-1, Q9XXT5); Putative 1-acyl-sn-glycerol-3-phosphate acyltransferase acl-1 (acl-1, Q93841); Probable glycerol-3-phosphate acyltransferase, mitochondrial (acl-6, Q22949)

Metabolites
Coenzyme A; DG(18:1(9Z)/18:3(6Z,9Z,12Z)/0:0); Dihydroxyacetone phosphate; Glycerol 3-phosphate; Hydrogen Ion; LPA(18:1(9Z)/0:0); Meadoyl-CoA; NAD; NADH; Oleoyl-CoA; PA(18:1(9Z)/18:3(6Z,9Z,12Z)); Phosphate; TG(18:1(9Z)/18:3(6Z,9Z,12Z)/20:3(5Z,8Z,11Z)); Water; gamma-Linolenoyl-CoA

Pathway: De Novo Triacylglycerol Biosynthesis TG(18:1(9Z)/18:3(6Z,9Z,12Z)/20:3(5Z,8Z,11Z)) (SMP0086151, PW087170)